One subsystem of AGORA 1.03 Bacteroides plebeius M12, DSM 17135, a genome-scale metabolic model of Bacteroides plebeius M12, DSM 17135: 6 reactions and 4 genes.

1. Glycolaldehyde Dehydrogenase, EC 1.2.1.21
   glycolaldehyde + H2O + NAD+ -> glycolate + 2 H+ + NADH  (cytosol)

2. Glycolate dehydrogenase (NAD)
   glycolate + NAD+ <-> glyoxylate + H+ + NADH  (cytosol)

3. glyoxalate carboligase, EC 4.1.1.47
   2 glyoxylate + H+ -> 2-Hydroxy-3-oxopropanoate + CO2  (cytosol)

4. tartronate semialdehyde reductase, EC 1.1.1, 1.1.1.60
   2-Hydroxy-3-oxopropanoate + H+ + NADH <-> D-glycerate + NAD+  (cytosol)

5. lacaldehyde reductase (S-propane-1,2-diol forming), EC 1.1.1.77
   H+ + (S)-lactaldehyde + NADH <-> (S)-propane-1,2-diol + NAD+  (cytosol)
   Genes: 484018.6.peg.1307

6. Phosphoglycolate Phosphatase, EC 3.1.3.18
   2-phosphonatoglycolate(3-) + H2O -> glycolate + phosphate  (cytosol)
   Genes: 484018.6.peg.1735 or 484018.6.peg.2069 or 484018.6.peg.2648

Genes: 484018.6.peg.1307, 484018.6.peg.1735, 484018.6.peg.2069, 484018.6.peg.2648

Subsystem: Glyoxylate and dicarboxylate metabolism